Cardiolipin Biosynthesis CL(i-13:0/a-25:0/i-15:0/a-25:0)[rac] (SMP0427675)

Organism: Mus musculus
Category: Metabolite Pathway / Metabolic

Description
Cardiolipin (CL) is an important component of the inner mitochondrial membrane where it constitutes about 20% of the total lipid composition. It is essential for the optimal function of numerous enzymes that are involved in mitochondrial energy metabolism (Wikipedia). Cardiolipin biosynthesis occurs mainly in the mitochondria, but there also exists an alternative synthesis route for CDP-diacylglycerol that takes place in the endoplasmic reticulum. This second route may supplement this pathway. All membrane-localized enzymes are coloured dark green in the image. First, dihydroxyacetone phosphate (or glycerone phosphate) from glycolysis is used by the cytosolic enzyme glycerol-3-phosphate dehydrogenase [NAD(+)] to synthesize sn-glycerol 3-phosphate. Second, the mitochondrial outer membrane enzyme glycerol-3-phosphate acyltransferase esterifies an acyl-group to the sn-1 position of sn-glycerol 3-phosphate to form 1-acyl-sn-glycerol 3-phosphate (lysophosphatidic acid or LPA). Third, the enzyme 1-acyl-sn-glycerol-3-phosphate acyltransferase converts LPA into phosphatidic acid (PA or 1,2-diacyl-sn-glycerol 3-phosphate) by esterifying an acyl-group to the sn-2 position of the glycerol backbone. PA is then transferred to the inner mitochondrial membrane to continue cardiolipin synthesis. Fourth, magnesium-dependent phosphatidate cytidylyltransferase catalyzes the conversion of PA into CDP-diacylglycerol. Fifth, CDP-diacylglycerol--glycerol-3-phosphate 3-phosphatidyltransferase synthesizes phosphatidylglycerophosphate (PGP). Sixth, phosphatidylglycerophosphatase and protein-tyrosine phosphatase dephosphorylates PGP to form phosphatidylglycerol (PG). Last, cardiolipin synthase catalyzes the synthesis of cardiolipin by transferring a phosphatidyl group from a second CDP-diacylglycerol to PG. It requires a divalent metal cation cofactor.

References
PMID 3027100, PMID 3755721, PMID 3015943, PMID 1721057, PMID 16682971, PMID 16141072